674529.0 (lanl/friendlyNets): Galactose metabolism
Organism: Bacteroides faecis
10 reactions and 18 genes.
The model file names no subsystems; reactions are grouped by the subsystem or pathway that their identifiers have in BiGG, VMH, KEGG or MetaCyc, so a group may be only a fragment of its pathway.

1. ATP:D-tagatose-6-phosphate 1-phosphotransferase (rxn02314_c0), EC 2.7.1.11, 2.7.1.144, 2.7.1.56
   D-Tagatose 6-phosphate + ATP → D-Tagatose 1,6-biphosphate + ADP + H+  (cytosol)
   Genes: WP_109115067.1 or WP_022300747.1

2. UDPglucose 4-epimerase (rxn00214_c0), EC 5.1.3.2
   UDP-glucose ⇌ UDP-galactose  (cytosol)
   Genes: WP_109116090.1 or WP_010537733.1 or galE or WP_109115661.1 or WP_070751427.1 or WP_109116097.1

3. UDP-D-galactopyranose furanomutase (rxn00358_c0), EC 5.4.99.9
   UDP-galactose ⇌ UDP-D-galacto-1,4-furanose  (cytosol)
   Genes: WP_109115387.1

4. Protein-N(pai)-phosphohistidine:sugar N(pai)-phosphotransferase (rxn06934_c0), EC 2.7.1.69
   Dulcose + Protein N-pros-phosphohistidine ⇌ Protein histidine + Galactitol 1-phosphate  (cytosol)
   Genes: K6V30_RS08970

5. N-Acetyl-D-galactosamine 6-phosphate amidohydrolase (rxn03504_c0), EC 3.5.1.25
   N-Acetyl-D-galactosamine 6-phosphate + H2O ⇌ D-Galactosamine 6-phosphate + Acetate  (cytosol)
   Genes: WP_109115357.1 or WP_109115358.1 or WP_109115423.1

6. a-galactosidase (stachyose) (rxn02596_c0), EC 3.2.1.22
   Stachyose + H2O → Galactose + Melitose  (cytosol)
   Genes: WP_109115883.1 or K6V30_RS04395 or WP_070752247.1 or WP_070752038.1

7. melibiose galactohydrolase (rxn00817_c0), EC 3.2.1.22
   Melibiose + H2O ⇌ D-Glucose + Galactose  (cytosol)
   Genes: WP_109115883.1 or K6V30_RS04395 or WP_070752247.1 or WP_070752038.1

8. ATP:D-galactose 1-phosphotransferase (rxn00808_c0), EC 2.7.1.6
   ATP + Galactose → D-Galactose 1-phosphate + ADP + H+  (cytosol)
   Genes: galK

9. Raffinose galactohydrolase (rxn00818_c0), EC 3.2.1.22
   Melitose + H2O → Sucrose + Galactose  (cytosol)
   Genes: WP_109115883.1 or K6V30_RS04395 or WP_070752247.1 or WP_070752038.1

10. rxn03838 (rxn03838_c0), EC 3.2.1.22
   Manninotriose + H2O → Galactose + Melibiose  (cytosol)
   Genes: WP_109115883.1 or K6V30_RS04395 or WP_070752247.1 or WP_070752038.1

Genes: WP_109115067.1, WP_022300747.1, WP_109116090.1, WP_010537733.1, galE, WP_109115661.1, WP_070751427.1, WP_109116097.1, WP_109115387.1, K6V30_RS08970, WP_109115883.1, K6V30_RS04395, WP_070752247.1, WP_070752038.1, WP_109115357.1, WP_109115358.1, WP_109115423.1, galK